A KEGG organism pathway
Organism: Mannheimia varigena USDA-ARS-USMARC-1296 (Prokaryotes > Bacteria > other Gammaproteobacteria > Mannheimia)
The steps and any description are KEGG's general ones. This genome's genes are matched to them by orthology.

Reaction sequence 1:
Step 1: Pyruvate + Thiamin diphosphate => 2-(alpha-Hydroxyethyl)thiamine diphosphate. Pyruvate + Thiamin diphosphate <=> 2-(alpha-Hydroxyethyl)thiamine diphosphate + CO2 (R00014, EC 1.2.4.1). Catalysed by pyruvate dehydrogenase E1 component: X808_8580.
Step 2: 2-(alpha-Hydroxyethyl)thiamine diphosphate + Enzyme N6-(lipoyl)lysine <=> [Dihydrolipoyllysine-residue acetyltransferase] S-acetyldihydrolipoyllysine + Thiamin diphosphate (R03270, EC 1.2.4.1). Catalysed by pyruvate dehydrogenase E1 component: X808_8580.
Step 3: [Dihydrolipoyllysine-residue acetyltransferase] S-acetyldihydrolipoyllysine <=> Acetyl-CoA + Enzyme N6-(dihydrolipoyl)lysine. Acetyl-CoA + Enzyme N6-(dihydrolipoyl)lysine <=> CoA + [Dihydrolipoyllysine-residue acetyltransferase] S-acetyldihydrolipoyllysine (R02569, EC 2.3.1.12). Catalysed by pyruvate dehydrogenase E2 component (dihydrolipoyllysine-residue acetyltransferase): X808_8590.
* Alternative to steps 1-3: Pyruvate => Acetyl-CoA. Pyruvate + CoA + NAD+ <=> Acetyl-CoA + CO2 + NADH + H+ (R00209, EC 1.2.1.104). Catalysed by pyruvate dehydrogenase E1 component: X808_8580; dihydrolipoyl dehydrogenase: X808_8600; pyruvate dehydrogenase E2 component (dihydrolipoyllysine-residue acetyltransferase): X808_8590.
Step 4: Enzyme N6-(dihydrolipoyl)lysine <=> Enzyme N6-(lipoyl)lysine. Enzyme N6-(dihydrolipoyl)lysine + NAD+ <=> Enzyme N6-(lipoyl)lysine + NADH + H+ (R07618, EC 1.8.1.4). Catalysed by dihydrolipoyl dehydrogenase: X808_8600.

Reaction sequence 2:
Step 1: Acetyl-CoA <=> Acetyl phosphate. Acetyl-CoA + Orthophosphate <=> CoA + Acetyl phosphate (R00230, EC 2.3.1.8). Catalysed by phosphate acetyltransferase: X808_10420.
Step 2: Acetyl phosphate <=> Acetate. ATP + Acetate <=> ADP + Acetyl phosphate (R00315, EC 2.7.2.1). Catalysed by acetate kinase: X808_10430.

Reaction sequence 3:
Step 1: Phosphoenolpyruvate + CO2 => Oxaloacetate. Orthophosphate + Oxaloacetate <=> H2O + Phosphoenolpyruvate + CO2 (R00345, EC 4.1.1.31). Catalysed by phosphoenolpyruvate carboxylase: X808_7600.
Step 2: Oxaloacetate <=> (S)-Malate. (S)-Malate + NAD+ <=> Oxaloacetate + NADH + H+ (R00342, EC 1.1.1.37). Catalysed by malate dehydrogenase: X808_16560.

Further reactions:
* (S)-Malate <=> Pyruvate + CO2. (S)-Malate + NADP+ <=> Pyruvate + CO2 + NADPH + H+ (R00216, EC 1.1.1.40). Catalysed by malate dehydrogenase (oxaloacetate-decarboxylating)(NADP+): X808_12090.
* Phosphoenolpyruvate => Pyruvate. ATP + Pyruvate <=> ADP + Phosphoenolpyruvate (R00200, EC 2.7.1.40). Catalysed by pyruvate kinase: X808_5860.
* Acetyl phosphate => Acetate. Acetyl phosphate + H2O <=> Acetate + Orthophosphate (R00317, EC 3.6.1.7). Catalysed by acylphosphatase: X808_4200.
* Acetyl-CoA + Formate <=> Pyruvate. Acetyl-CoA + Formate <=> CoA + Pyruvate (R00212, EC 2.3.1.54). Catalysed by formate C-acetyltransferase: X808_4860.
* Acetyl-CoA => Acetoacetyl-CoA. 2 Acetyl-CoA <=> CoA + Acetoacetyl-CoA (R00238, EC 2.3.1.9). Catalysed by acetyl-CoA C-acetyltransferase: X808_6980.
* Acetyl-CoA => Malonyl-CoA. ATP + Acetyl-CoA + HCO3- <=> ADP + Orthophosphate + Malonyl-CoA (R00742, EC 6.4.1.2). Catalysed by acetyl-CoA carboxylase, biotin carboxylase subunit: X808_1790; acetyl-CoA carboxylase carboxyl transferase subunit alpha: X808_19930; acetyl-CoA carboxylase carboxyl transferase subunit beta: X808_10820; acetyl-CoA carboxylase biotin carboxyl carrier protein: X808_1800.
* Acetyl-CoA => alpha-Isopropylmalate. alpha-Isopropylmalate + CoA <=> Acetyl-CoA + 3-Methyl-2-oxobutanoic acid + H2O (R01213, EC 2.3.3.13). Catalysed by 2-isopropylmalate synthase: X808_13870.
* Oxaloacetate <=> Phosphoenolpyruvate. ATP + Oxaloacetate <=> ADP + Phosphoenolpyruvate + CO2 (R00341, EC 4.1.1.49). Catalysed by phosphoenolpyruvate carboxykinase (ATP): X808_8400.
* Phosphoenolpyruvate => Pyruvate. Nucleoside triphosphate + Pyruvate <=> NDP + Phosphoenolpyruvate (R02320, EC 2.7.1.40). Catalysed by pyruvate kinase: X808_5860.
* Oxaloacetate => Pyruvate. Oxaloacetate + 2 Sodium cation <=> Pyruvate + CO2 + 2 Sodium cation (R12212, EC 7.2.4.2). Catalysed by oxaloacetate decarboxylase (Na+ extruding) subunit alpha: X808_3680; oxaloacetate decarboxylase (Na+ extruding) subunit gamma: X808_3690; carboxybiotin decarboxylase: X808_3670.
* (S)-Malate <=> Fumarate. (S)-Malate <=> Fumarate + H2O (R01082, EC 4.2.1.2). Catalysed by fumarate hydratase, class II: X808_20570.
* Fumarate => Succinate. Quinone + Succinate <=> Hydroquinone + Fumarate (R02164, EC 1.3.5.1). Catalysed by succinate dehydrogenase flavoprotein subunit: X808_690; succinate dehydrogenase iron-sulfur subunit: X808_700; succinate dehydrogenase subunit C: X808_710; succinate dehydrogenase subunit D: X808_720.
* Ethanol <=> Acetaldehyde. Ethanol + NADP+ <=> Acetaldehyde + NADPH + H+ (R00746, EC 1.1.1.2). Catalysed by alcohol dehydrogenase (NADP+): X808_18600.
* Acetaldehyde <=> Acetyl-CoA. Acetaldehyde + CoA + NAD+ <=> Acetyl-CoA + NADH + H+ (R00228, EC 1.2.1.10). Catalysed by acetaldehyde dehydrogenase / alcohol dehydrogenase: X808_15080.
* Ethanol <=> Acetaldehyde. Ethanol + NAD+ <=> Acetaldehyde + NADH + H+ (R00754, EC 1.1.1.1). Catalysed by S-(hydroxymethyl)glutathione dehydrogenase / alcohol dehydrogenase: X808_18620; acetaldehyde dehydrogenase / alcohol dehydrogenase: X808_15080.
* (R)-S-Lactoylglutathione => (R)-Lactate. (R)-S-Lactoylglutathione + H2O <=> Glutathione + (R)-Lactate (R01736, EC 3.1.2.6). Catalysed by hydroxyacylglutathione hydrolase: X808_8360, X808_17010.
* Methylglyoxal => Pyruvate. Methylglyoxal + NAD+ + H2O <=> Pyruvate + NADH + H+ (R00203, EC 1.2.1.22). Catalysed by lactaldehyde dehydrogenase / glycolaldehyde dehydrogenase: X808_20820.
* (S)-Lactaldehyde => (S)-Lactate. (S)-Lactaldehyde + NAD+ + H2O <=> (S)-Lactate + NADH + H+ (R01446, EC 1.2.1.22). Catalysed by lactaldehyde dehydrogenase / glycolaldehyde dehydrogenase: X808_20820.
* (R)-S-Lactoylglutathione <=> Methylglyoxal. (R)-S-Lactoylglutathione <=> Glutathione + Methylglyoxal (R02530, EC 4.4.1.5). Catalysed by lactoylglutathione lyase: X808_5790.

Compounds on the reference map, across all species:
Pyruvate; Acetyl-CoA; Acetate; Oxaloacetate; Succinate; Formate; Thiamin diphosphate; Phosphoenolpyruvate; Malonyl-CoA; Acetaldehyde; Fumarate; (S)-Malate; (S)-Lactate; Acetyl phosphate; (R)-Lactate; Acetoacetyl-CoA; (S)-Lactaldehyde; Ethanol; Methylglyoxal; (R)-Lactaldehyde; (R)-2-Hydroxybutane-1,2,4-tricarboxylate; (R)-2-Ethylmalate; alpha-Isopropylmalate; Acetylenedicarboxylate; (R)-S-Lactoylglutathione; 2-Hydroxyethylenedicarboxylate; 2-(alpha-Hydroxyethyl)thiamine diphosphate; Acetyl adenylate; 2-Propylmalate; Enzyme N6-(lipoyl)lysine; Enzyme N6-(dihydrolipoyl)lysine; [Dihydrolipoyllysine-residue acetyltransferase] S-acetyldihydrolipoyllysine

The pathway described above: Pyruvate metabolism - Mannheimia varigena USDA-ARS-USMARC-1296
KEGG pathway mvi00620
Class: Metabolism > Carbohydrate metabolism

Modules complete in this genome:
* Phosphate acetyltransferase-acetate kinase pathway, acetyl-CoA => acetate (M00579)
* CAM (Crassulacean acid metabolism), dark (M00168)
* Pyruvate oxidation, pyruvate => acetyl-CoA (M00307)

Related pathways:
* Glycolysis / Gluconeogenesis; Citrate cycle (TCA cycle); Fatty acid biosynthesis; Alanine, aspartate and glutamate metabolism; Glycine, serine and threonine metabolism; Valine, leucine and isoleucine biosynthesis; Lysine biosynthesis; Glyoxylate and dicarboxylate metabolism; Propanoate metabolism; Butanoate metabolism; Nicotinate and nicotinamide metabolism
